Organism: Homo sapiens

Associated metabolites
PC(20:4(5Z,8Z,11Z,14Z)/20:4(5Z,8Z,11Z,14Z)-OH(20)); PC(20:4(5Z,8Z,11Z,14Z)/20:4(6E,8Z,11Z,13E)-2OH(5S,15S)); PC(20:4(5Z,8Z,11Z,14Z)/20:4(6E,8Z,11Z,14Z)+=O(5)); PC(20:4(5Z,8Z,11Z,14Z)/20:4(6E,8Z,11Z,14Z)-OH(5S)); PC(20:4(5Z,8Z,11Z,14Z)/20:4(6Z,8E,10E,14Z)-2OH(5S,12R)); PC(20:4(5Z,8Z,11Z,14Z)/20:4(7E,9E,11Z,13E)-3OH(5S,6R,15S)); PC(20:4(5Z,8Z,11Z,14Z)/20:4(8Z,11Z,14Z,17Z)-2OH(5S,6R)); PC(20:4(5Z,8Z,11Z,14Z)/20:5(5Z,8Z,10E,14Z,17Z)-OH(12)); PC(20:4(5Z,8Z,11Z,14Z)/20:5(5Z,8Z,11Z,14Z,16E)-OH(18)); PC(20:4(5Z,8Z,11Z,14Z)/20:5(5Z,8Z,11Z,14Z,16E)-OH(18R)); PC(20:4(5Z,8Z,11Z,14Z)/20:5(6E,8Z,11Z,14Z,17Z)-OH(5)); PC(20:4(5Z,8Z,11Z,14Z)/20:5(7Z,9Z,11E,13E,17Z)-3OH(5,6,15)); PC(20:4(5Z,8Z,11Z,14Z)/22:5(4Z,7Z,10Z,13Z,19Z)-O(16,17)); PC(20:4(5Z,8Z,11Z,14Z)/22:6(4Z,7Z,10Z,12E,16Z,19Z)-OH(14)); PC(20:4(5Z,8Z,11Z,14Z)/22:6(4Z,7Z,10Z,13E,15E,19Z)-OH(17)); PC(20:4(5Z,8Z,11Z,14Z)/22:6(4Z,7Z,11E,13Z,15E,19Z)-2OH(10S,17)); PC(20:4(5Z,8Z,11Z,14Z)/22:6(4Z,8Z,10Z,13Z,16Z,19Z)-OH(7)); PC(20:4(5Z,8Z,11Z,14Z)/22:6(5Z,7Z,10Z,13Z,16Z,19Z)-OH(4)); PC(20:4(5Z,8Z,11Z,14Z)/22:6(5Z,8E,10Z,13Z,15E,19Z)-2OH(7S, 17S)); PC(20:4(5Z,8Z,11Z,14Z)/5-iso PGF2VI); PC(20:4(5Z,8Z,11Z,14Z)/6 keto-PGF1alpha); PC(20:4(5Z,8Z,11Z,14Z)/LTE4); PC(20:4(5Z,8Z,11Z,14Z)/PGD1); PC(20:4(5Z,8Z,11Z,14Z)/PGD2); PC(20:4(5Z,8Z,11Z,14Z)/PGE1); PC(20:4(5Z,8Z,11Z,14Z)/PGE2); PC(20:4(5Z,8Z,11Z,14Z)/PGF1alpha); PC(20:4(5Z,8Z,11Z,14Z)/PGF2alpha); PC(20:4(5Z,8Z,11Z,14Z)/PGJ2); PC(20:4(5Z,8Z,11Z,14Z)/TXB2); PC(20:4(6E,8Z,11Z,13E)-2OH(5S,15S)/14:0); PC(20:4(6E,8Z,11Z,13E)-2OH(5S,15S)/14:1(9Z)); PC(20:4(6E,8Z,11Z,13E)-2OH(5S,15S)/15:0); PC(20:4(6E,8Z,11Z,13E)-2OH(5S,15S)/16:0); PC(20:4(6E,8Z,11Z,13E)-2OH(5S,15S)/16:1(9Z)); PC(20:4(6E,8Z,11Z,13E)-2OH(5S,15S)/17:0); PC(20:4(6E,8Z,11Z,13E)-2OH(5S,15S)/18:0); PC(20:4(6E,8Z,11Z,13E)-2OH(5S,15S)/18:1(11Z)); PC(20:4(6E,8Z,11Z,13E)-2OH(5S,15S)/18:1(9Z)); PC(20:4(6E,8Z,11Z,13E)-2OH(5S,15S)/18:2(9Z,12Z)); PC(20:4(6E,8Z,11Z,13E)-2OH(5S,15S)/18:3(6Z,9Z,12Z)); PC(20:4(6E,8Z,11Z,13E)-2OH(5S,15S)/18:3(9Z,12Z,15Z)); PC(20:4(6E,8Z,11Z,13E)-2OH(5S,15S)/18:4(6Z,9Z,12Z,15Z)); PC(20:4(6E,8Z,11Z,13E)-2OH(5S,15S)/20:0); PC(20:4(6E,8Z,11Z,13E)-2OH(5S,15S)/20:1(11Z)); PC(20:4(6E,8Z,11Z,13E)-2OH(5S,15S)/20:2(11Z,14Z)); PC(20:4(6E,8Z,11Z,13E)-2OH(5S,15S)/20:3(5Z,8Z,11Z)); PC(20:4(6E,8Z,11Z,13E)-2OH(5S,15S)/20:3(8Z,11Z,14Z)); PC(20:4(6E,8Z,11Z,13E)-2OH(5S,15S)/20:4(5Z,8Z,11Z,14Z)); PC(20:4(6E,8Z,11Z,13E)-2OH(5S,15S)/20:4(8Z,11Z,14Z,17Z)); PC(20:4(6E,8Z,11Z,13E)-2OH(5S,15S)/20:5(5Z,8Z,11Z,14Z,17Z)); PC(20:4(6E,8Z,11Z,13E)-2OH(5S,15S)/22:0); PC(20:4(6E,8Z,11Z,13E)-2OH(5S,15S)/22:1(13Z)); PC(20:4(6E,8Z,11Z,13E)-2OH(5S,15S)/22:2(13Z,16Z)); PC(20:4(6E,8Z,11Z,13E)-2OH(5S,15S)/22:3(10Z,13Z,16Z)); PC(20:4(6E,8Z,11Z,13E)-2OH(5S,15S)/22:4(7Z,10Z,13Z,16Z)); PC(20:4(6E,8Z,11Z,13E)-2OH(5S,15S)/22:5(4Z,7Z,10Z,13Z,16Z)); PC(20:4(6E,8Z,11Z,13E)-2OH(5S,15S)/22:5(7Z,10Z,13Z,16Z,19Z)); PC(20:4(6E,8Z,11Z,13E)-2OH(5S,15S)/22:6(4Z,7Z,10Z,13Z,16Z,19Z)); PC(20:4(6E,8Z,11Z,13E)-2OH(5S,15S)/24:0); PC(20:4(6E,8Z,11Z,13E)-2OH(5S,15S)/24:1(15Z)); PC(20:4(6E,8Z,11Z,13E)-2OH(5S,15S)/2:0); PC(20:4(6E,8Z,11Z,13E)-2OH(5S,15S)/DiMe(11,3)); PC(20:4(6E,8Z,11Z,13E)-2OH(5S,15S)/DiMe(11,5)); PC(20:4(6E,8Z,11Z,13E)-2OH(5S,15S)/DiMe(13,5)); PC(20:4(6E,8Z,11Z,13E)-2OH(5S,15S)/DiMe(9,3)); PC(20:4(6E,8Z,11Z,13E)-2OH(5S,15S)/DiMe(9,5)); PC(20:4(6E,8Z,11Z,13E)-2OH(5S,15S)/P-16:0); PC(20:4(6E,8Z,11Z,13E)-2OH(5S,15S)/P-18:0); PC(20:4(6E,8Z,11Z,13E)-2OH(5S,15S)/P-18:1(11Z)); PC(20:4(6E,8Z,11Z,13E)-2OH(5S,15S)/P-18:1(9Z)); PC(20:4(6E,8Z,11Z,14Z)+=O(5)/14:0); PC(20:4(6E,8Z,11Z,14Z)+=O(5)/14:1(9Z)); PC(20:4(6E,8Z,11Z,14Z)+=O(5)/15:0); PC(20:4(6E,8Z,11Z,14Z)+=O(5)/16:0); PC(20:4(6E,8Z,11Z,14Z)+=O(5)/16:1(9Z)); PC(20:4(6E,8Z,11Z,14Z)+=O(5)/17:0); PC(20:4(6E,8Z,11Z,14Z)+=O(5)/18:0); PC(20:4(6E,8Z,11Z,14Z)+=O(5)/18:1(11Z)); PC(20:4(6E,8Z,11Z,14Z)+=O(5)/18:1(9Z)); PC(20:4(6E,8Z,11Z,14Z)+=O(5)/18:2(9Z,12Z)); PC(20:4(6E,8Z,11Z,14Z)+=O(5)/18:3(6Z,9Z,12Z)); PC(20:4(6E,8Z,11Z,14Z)+=O(5)/18:3(9Z,12Z,15Z)); PC(20:4(6E,8Z,11Z,14Z)+=O(5)/18:4(6Z,9Z,12Z,15Z)); PC(20:4(6E,8Z,11Z,14Z)+=O(5)/20:0); PC(20:4(6E,8Z,11Z,14Z)+=O(5)/20:1(11Z)); PC(20:4(6E,8Z,11Z,14Z)+=O(5)/20:2(11Z,14Z)); PC(20:4(6E,8Z,11Z,14Z)+=O(5)/20:3(5Z,8Z,11Z)); PC(20:4(6E,8Z,11Z,14Z)+=O(5)/20:3(8Z,11Z,14Z)); PC(20:4(6E,8Z,11Z,14Z)+=O(5)/20:4(5Z,8Z,11Z,14Z)); PC(20:4(6E,8Z,11Z,14Z)+=O(5)/20:4(8Z,11Z,14Z,17Z)); PC(20:4(6E,8Z,11Z,14Z)+=O(5)/20:5(5Z,8Z,11Z,14Z,17Z)); PC(20:4(6E,8Z,11Z,14Z)+=O(5)/22:0); PC(20:4(6E,8Z,11Z,14Z)+=O(5)/22:1(13Z)); PC(20:4(6E,8Z,11Z,14Z)+=O(5)/22:2(13Z,16Z)); PC(20:4(6E,8Z,11Z,14Z)+=O(5)/22:3(10Z,13Z,16Z)); PC(20:4(6E,8Z,11Z,14Z)+=O(5)/22:4(7Z,10Z,13Z,16Z)); PC(20:4(6E,8Z,11Z,14Z)+=O(5)/22:5(4Z,7Z,10Z,13Z,16Z)); PC(20:4(6E,8Z,11Z,14Z)+=O(5)/22:5(7Z,10Z,13Z,16Z,19Z)); PC(20:4(6E,8Z,11Z,14Z)+=O(5)/22:6(4Z,7Z,10Z,13Z,16Z,19Z)); PC(20:4(6E,8Z,11Z,14Z)+=O(5)/24:0); PC(20:4(6E,8Z,11Z,14Z)+=O(5)/24:1(15Z)); PC(20:4(6E,8Z,11Z,14Z)+=O(5)/2:0); PC(20:4(6E,8Z,11Z,14Z)+=O(5)/DiMe(11,3)); PC(20:4(6E,8Z,11Z,14Z)+=O(5)/DiMe(11,5)); PC(20:4(6E,8Z,11Z,14Z)+=O(5)/DiMe(13,5)); PC(20:4(6E,8Z,11Z,14Z)+=O(5)/DiMe(9,3)); PC(20:4(6E,8Z,11Z,14Z)+=O(5)/DiMe(9,5)); PC(20:4(6E,8Z,11Z,14Z)+=O(5)/P-16:0); PC(20:4(6E,8Z,11Z,14Z)+=O(5)/P-18:0); PC(20:4(6E,8Z,11Z,14Z)+=O(5)/P-18:1(11Z)); PC(20:4(6E,8Z,11Z,14Z)+=O(5)/P-18:1(9Z)); PC(20:4(6E,8Z,11Z,14Z)-OH(5S)/14:0); PC(20:4(6E,8Z,11Z,14Z)-OH(5S)/14:1(9Z)); PC(20:4(6E,8Z,11Z,14Z)-OH(5S)/15:0); PC(20:4(6E,8Z,11Z,14Z)-OH(5S)/16:0); PC(20:4(6E,8Z,11Z,14Z)-OH(5S)/16:1(9Z)); PC(20:4(6E,8Z,11Z,14Z)-OH(5S)/17:0); PC(20:4(6E,8Z,11Z,14Z)-OH(5S)/18:0); PC(20:4(6E,8Z,11Z,14Z)-OH(5S)/18:1(11Z)); PC(20:4(6E,8Z,11Z,14Z)-OH(5S)/18:1(9Z)); PC(20:4(6E,8Z,11Z,14Z)-OH(5S)/18:2(9Z,12Z)); PC(20:4(6E,8Z,11Z,14Z)-OH(5S)/18:3(6Z,9Z,12Z)); PC(20:4(6E,8Z,11Z,14Z)-OH(5S)/18:3(9Z,12Z,15Z)); PC(20:4(6E,8Z,11Z,14Z)-OH(5S)/18:4(6Z,9Z,12Z,15Z)); PC(20:4(6E,8Z,11Z,14Z)-OH(5S)/20:0); PC(20:4(6E,8Z,11Z,14Z)-OH(5S)/20:1(11Z)); PC(20:4(6E,8Z,11Z,14Z)-OH(5S)/20:2(11Z,14Z)); PC(20:4(6E,8Z,11Z,14Z)-OH(5S)/20:3(5Z,8Z,11Z)); PC(20:4(6E,8Z,11Z,14Z)-OH(5S)/20:3(8Z,11Z,14Z)); PC(20:4(6E,8Z,11Z,14Z)-OH(5S)/20:4(5Z,8Z,11Z,14Z)); PC(20:4(6E,8Z,11Z,14Z)-OH(5S)/20:4(8Z,11Z,14Z,17Z)); PC(20:4(6E,8Z,11Z,14Z)-OH(5S)/20:5(5Z,8Z,11Z,14Z,17Z)); PC(20:4(6E,8Z,11Z,14Z)-OH(5S)/22:0); PC(20:4(6E,8Z,11Z,14Z)-OH(5S)/22:1(13Z)); PC(20:4(6E,8Z,11Z,14Z)-OH(5S)/22:2(13Z,16Z)); PC(20:4(6E,8Z,11Z,14Z)-OH(5S)/22:3(10Z,13Z,16Z)); PC(20:4(6E,8Z,11Z,14Z)-OH(5S)/22:4(7Z,10Z,13Z,16Z)); PC(20:4(6E,8Z,11Z,14Z)-OH(5S)/22:5(4Z,7Z,10Z,13Z,16Z)); PC(20:4(6E,8Z,11Z,14Z)-OH(5S)/22:5(7Z,10Z,13Z,16Z,19Z)); PC(20:4(6E,8Z,11Z,14Z)-OH(5S)/22:6(4Z,7Z,10Z,13Z,16Z,19Z)); PC(20:4(6E,8Z,11Z,14Z)-OH(5S)/24:0); PC(20:4(6E,8Z,11Z,14Z)-OH(5S)/24:1(15Z)); PC(20:4(6E,8Z,11Z,14Z)-OH(5S)/2:0); PC(20:4(6E,8Z,11Z,14Z)-OH(5S)/DiMe(11,3)); PC(20:4(6E,8Z,11Z,14Z)-OH(5S)/DiMe(11,5)); PC(20:4(6E,8Z,11Z,14Z)-OH(5S)/DiMe(13,5)); PC(20:4(6E,8Z,11Z,14Z)-OH(5S)/DiMe(9,3)); PC(20:4(6E,8Z,11Z,14Z)-OH(5S)/DiMe(9,5)); PC(20:4(6E,8Z,11Z,14Z)-OH(5S)/P-16:0); PC(20:4(6E,8Z,11Z,14Z)-OH(5S)/P-18:0); PC(20:4(6E,8Z,11Z,14Z)-OH(5S)/P-18:1(11Z)); PC(20:4(6E,8Z,11Z,14Z)-OH(5S)/P-18:1(9Z)); PC(20:4(6Z,8E,10E,14Z)-2OH(5S,12R)/14:0); PC(20:4(6Z,8E,10E,14Z)-2OH(5S,12R)/14:1(9Z)); PC(20:4(6Z,8E,10E,14Z)-2OH(5S,12R)/15:0); PC(20:4(6Z,8E,10E,14Z)-2OH(5S,12R)/16:0); PC(20:4(6Z,8E,10E,14Z)-2OH(5S,12R)/16:1(9Z)); PC(20:4(6Z,8E,10E,14Z)-2OH(5S,12R)/17:0); PC(20:4(6Z,8E,10E,14Z)-2OH(5S,12R)/18:0); PC(20:4(6Z,8E,10E,14Z)-2OH(5S,12R)/18:1(11Z)); PC(20:4(6Z,8E,10E,14Z)-2OH(5S,12R)/18:1(9Z)); PC(20:4(6Z,8E,10E,14Z)-2OH(5S,12R)/18:2(9Z,12Z)); PC(20:4(6Z,8E,10E,14Z)-2OH(5S,12R)/18:3(6Z,9Z,12Z)); PC(20:4(6Z,8E,10E,14Z)-2OH(5S,12R)/18:3(9Z,12Z,15Z)); PC(20:4(6Z,8E,10E,14Z)-2OH(5S,12R)/18:4(6Z,9Z,12Z,15Z)); PC(20:4(6Z,8E,10E,14Z)-2OH(5S,12R)/20:0); PC(20:4(6Z,8E,10E,14Z)-2OH(5S,12R)/20:1(11Z)); PC(20:4(6Z,8E,10E,14Z)-2OH(5S,12R)/20:2(11Z,14Z)); PC(20:4(6Z,8E,10E,14Z)-2OH(5S,12R)/20:3(5Z,8Z,11Z)); PC(20:4(6Z,8E,10E,14Z)-2OH(5S,12R)/20:3(8Z,11Z,14Z)); PC(20:4(6Z,8E,10E,14Z)-2OH(5S,12R)/20:4(5Z,8Z,11Z,14Z)); PC(20:4(6Z,8E,10E,14Z)-2OH(5S,12R)/20:4(8Z,11Z,14Z,17Z)); PC(20:4(6Z,8E,10E,14Z)-2OH(5S,12R)/20:5(5Z,8Z,11Z,14Z,17Z)); PC(20:4(6Z,8E,10E,14Z)-2OH(5S,12R)/22:0); PC(20:4(6Z,8E,10E,14Z)-2OH(5S,12R)/22:1(13Z)); PC(20:4(6Z,8E,10E,14Z)-2OH(5S,12R)/22:2(13Z,16Z)); PC(20:4(6Z,8E,10E,14Z)-2OH(5S,12R)/22:3(10Z,13Z,16Z)); PC(20:4(6Z,8E,10E,14Z)-2OH(5S,12R)/22:4(7Z,10Z,13Z,16Z)); PC(20:4(6Z,8E,10E,14Z)-2OH(5S,12R)/22:5(4Z,7Z,10Z,13Z,16Z)); PC(20:4(6Z,8E,10E,14Z)-2OH(5S,12R)/22:5(7Z,10Z,13Z,16Z,19Z)); PC(20:4(6Z,8E,10E,14Z)-2OH(5S,12R)/22:6(4Z,7Z,10Z,13Z,16Z,19Z)); PC(20:4(6Z,8E,10E,14Z)-2OH(5S,12R)/24:0); PC(20:4(6Z,8E,10E,14Z)-2OH(5S,12R)/24:1(15Z)); PC(20:4(6Z,8E,10E,14Z)-2OH(5S,12R)/2:0); PC(20:4(6Z,8E,10E,14Z)-2OH(5S,12R)/DiMe(11,3)); PC(20:4(6Z,8E,10E,14Z)-2OH(5S,12R)/DiMe(11,5)); PC(20:4(6Z,8E,10E,14Z)-2OH(5S,12R)/DiMe(13,5)); PC(20:4(6Z,8E,10E,14Z)-2OH(5S,12R)/DiMe(9,3)); PC(20:4(6Z,8E,10E,14Z)-2OH(5S,12R)/DiMe(9,5)); PC(20:4(6Z,8E,10E,14Z)-2OH(5S,12R)/P-16:0); PC(20:4(6Z,8E,10E,14Z)-2OH(5S,12R)/P-18:0); PC(20:4(6Z,8E,10E,14Z)-2OH(5S,12R)/P-18:1(11Z)); PC(20:4(6Z,8E,10E,14Z)-2OH(5S,12R)/P-18:1(9Z)); PC(20:4(7E,9E,11Z,13E)-3OH(5S,6R,15S)/14:0); PC(20:4(7E,9E,11Z,13E)-3OH(5S,6R,15S)/14:1(9Z)); PC(20:4(7E,9E,11Z,13E)-3OH(5S,6R,15S)/15:0); PC(20:4(7E,9E,11Z,13E)-3OH(5S,6R,15S)/16:0); PC(20:4(7E,9E,11Z,13E)-3OH(5S,6R,15S)/16:1(9Z)); PC(20:4(7E,9E,11Z,13E)-3OH(5S,6R,15S)/17:0); PC(20:4(7E,9E,11Z,13E)-3OH(5S,6R,15S)/18:0); PC(20:4(7E,9E,11Z,13E)-3OH(5S,6R,15S)/18:1(11Z)); PC(20:4(7E,9E,11Z,13E)-3OH(5S,6R,15S)/18:1(9Z)); PC(20:4(7E,9E,11Z,13E)-3OH(5S,6R,15S)/18:2(9Z,12Z)); PC(20:4(7E,9E,11Z,13E)-3OH(5S,6R,15S)/18:3(6Z,9Z,12Z)); PC(20:4(7E,9E,11Z,13E)-3OH(5S,6R,15S)/18:3(9Z,12Z,15Z)); PC(20:4(7E,9E,11Z,13E)-3OH(5S,6R,15S)/18:4(6Z,9Z,12Z,15Z)); PC(20:4(7E,9E,11Z,13E)-3OH(5S,6R,15S)/20:0); PC(20:4(7E,9E,11Z,13E)-3OH(5S,6R,15S)/20:1(11Z)); PC(20:4(7E,9E,11Z,13E)-3OH(5S,6R,15S)/20:2(11Z,14Z)); PC(20:4(7E,9E,11Z,13E)-3OH(5S,6R,15S)/20:3(5Z,8Z,11Z)); PC(20:4(7E,9E,11Z,13E)-3OH(5S,6R,15S)/20:3(8Z,11Z,14Z)); PC(20:4(7E,9E,11Z,13E)-3OH(5S,6R,15S)/20:4(5Z,8Z,11Z,14Z)); PC(20:4(7E,9E,11Z,13E)-3OH(5S,6R,15S)/20:4(8Z,11Z,14Z,17Z)); PC(20:4(7E,9E,11Z,13E)-3OH(5S,6R,15S)/20:5(5Z,8Z,11Z,14Z,17Z)); PC(20:4(7E,9E,11Z,13E)-3OH(5S,6R,15S)/22:0); PC(20:4(7E,9E,11Z,13E)-3OH(5S,6R,15S)/22:1(13Z)); PC(20:4(7E,9E,11Z,13E)-3OH(5S,6R,15S)/22:2(13Z,16Z)); PC(20:4(7E,9E,11Z,13E)-3OH(5S,6R,15S)/22:3(10Z,13Z,16Z)); PC(20:4(7E,9E,11Z,13E)-3OH(5S,6R,15S)/22:4(7Z,10Z,13Z,16Z)); PC(20:4(7E,9E,11Z,13E)-3OH(5S,6R,15S)/22:5(4Z,7Z,10Z,13Z,16Z)); PC(20:4(7E,9E,11Z,13E)-3OH(5S,6R,15S)/22:5(7Z,10Z,13Z,16Z,19Z)); PC(20:4(7E,9E,11Z,13E)-3OH(5S,6R,15S)/22:6(4Z,7Z,10Z,13Z,16Z,19Z)); PC(20:4(7E,9E,11Z,13E)-3OH(5S,6R,15S)/24:0); PC(20:4(7E,9E,11Z,13E)-3OH(5S,6R,15S)/24:1(15Z)); PC(20:4(7E,9E,11Z,13E)-3OH(5S,6R,15S)/2:0); PC(20:4(7E,9E,11Z,13E)-3OH(5S,6R,15S)/DiMe(11,3)); PC(20:4(7E,9E,11Z,13E)-3OH(5S,6R,15S)/DiMe(11,5)); PC(20:4(7E,9E,11Z,13E)-3OH(5S,6R,15S)/DiMe(13,5)); PC(20:4(7E,9E,11Z,13E)-3OH(5S,6R,15S)/DiMe(9,3)); PC(20:4(7E,9E,11Z,13E)-3OH(5S,6R,15S)/DiMe(9,5)); PC(20:4(7E,9E,11Z,13E)-3OH(5S,6R,15S)/P-16:0); PC(20:4(7E,9E,11Z,13E)-3OH(5S,6R,15S)/P-18:0); PC(20:4(7E,9E,11Z,13E)-3OH(5S,6R,15S)/P-18:1(11Z)); PC(20:4(7E,9E,11Z,13E)-3OH(5S,6R,15S)/P-18:1(9Z)); PC(20:4(8Z,11Z,14Z,17Z)-2OH(5S,6R)/14:0); PC(20:4(8Z,11Z,14Z,17Z)-2OH(5S,6R)/14:1(9Z)); PC(20:4(8Z,11Z,14Z,17Z)-2OH(5S,6R)/15:0); PC(20:4(8Z,11Z,14Z,17Z)-2OH(5S,6R)/16:0); PC(20:4(8Z,11Z,14Z,17Z)-2OH(5S,6R)/16:1(9Z)); PC(20:4(8Z,11Z,14Z,17Z)-2OH(5S,6R)/17:0); PC(20:4(8Z,11Z,14Z,17Z)-2OH(5S,6R)/18:0); PC(20:4(8Z,11Z,14Z,17Z)-2OH(5S,6R)/18:1(11Z)); PC(20:4(8Z,11Z,14Z,17Z)-2OH(5S,6R)/18:1(9Z)); PC(20:4(8Z,11Z,14Z,17Z)-2OH(5S,6R)/18:2(9Z,12Z)); PC(20:4(8Z,11Z,14Z,17Z)-2OH(5S,6R)/18:3(6Z,9Z,12Z)); PC(20:4(8Z,11Z,14Z,17Z)-2OH(5S,6R)/18:3(9Z,12Z,15Z)); PC(20:4(8Z,11Z,14Z,17Z)-2OH(5S,6R)/18:4(6Z,9Z,12Z,15Z)); PC(20:4(8Z,11Z,14Z,17Z)-2OH(5S,6R)/20:0); PC(20:4(8Z,11Z,14Z,17Z)-2OH(5S,6R)/20:1(11Z)); PC(20:4(8Z,11Z,14Z,17Z)-2OH(5S,6R)/20:2(11Z,14Z)); PC(20:4(8Z,11Z,14Z,17Z)-2OH(5S,6R)/20:3(5Z,8Z,11Z)); PC(20:4(8Z,11Z,14Z,17Z)-2OH(5S,6R)/20:3(8Z,11Z,14Z)); PC(20:4(8Z,11Z,14Z,17Z)-2OH(5S,6R)/20:4(5Z,8Z,11Z,14Z)); PC(20:4(8Z,11Z,14Z,17Z)-2OH(5S,6R)/20:4(8Z,11Z,14Z,17Z)); PC(20:4(8Z,11Z,14Z,17Z)-2OH(5S,6R)/20:5(5Z,8Z,11Z,14Z,17Z)); PC(20:4(8Z,11Z,14Z,17Z)-2OH(5S,6R)/22:0); PC(20:4(8Z,11Z,14Z,17Z)-2OH(5S,6R)/22:1(13Z)); PC(20:4(8Z,11Z,14Z,17Z)-2OH(5S,6R)/22:2(13Z,16Z)); PC(20:4(8Z,11Z,14Z,17Z)-2OH(5S,6R)/22:3(10Z,13Z,16Z)); PC(20:4(8Z,11Z,14Z,17Z)-2OH(5S,6R)/22:4(7Z,10Z,13Z,16Z)); PC(20:4(8Z,11Z,14Z,17Z)-2OH(5S,6R)/22:5(4Z,7Z,10Z,13Z,16Z)); PC(20:4(8Z,11Z,14Z,17Z)-2OH(5S,6R)/22:5(7Z,10Z,13Z,16Z,19Z)); PC(20:4(8Z,11Z,14Z,17Z)-2OH(5S,6R)/22:6(4Z,7Z,10Z,13Z,16Z,19Z)); PC(20:4(8Z,11Z,14Z,17Z)-2OH(5S,6R)/24:0); PC(20:4(8Z,11Z,14Z,17Z)-2OH(5S,6R)/24:1(15Z)); PC(20:4(8Z,11Z,14Z,17Z)-2OH(5S,6R)/2:0); PC(20:4(8Z,11Z,14Z,17Z)-2OH(5S,6R)/DiMe(11,3)); PC(20:4(8Z,11Z,14Z,17Z)-2OH(5S,6R)/DiMe(11,5)); PC(20:4(8Z,11Z,14Z,17Z)-2OH(5S,6R)/DiMe(13,5)); PC(20:4(8Z,11Z,14Z,17Z)-2OH(5S,6R)/DiMe(9,3)); PC(20:4(8Z,11Z,14Z,17Z)-2OH(5S,6R)/DiMe(9,5)); PC(20:4(8Z,11Z,14Z,17Z)-2OH(5S,6R)/P-16:0); PC(20:4(8Z,11Z,14Z,17Z)-2OH(5S,6R)/P-18:0); PC(20:4(8Z,11Z,14Z,17Z)-2OH(5S,6R)/P-18:1(11Z)); PC(20:4(8Z,11Z,14Z,17Z)-2OH(5S,6R)/P-18:1(9Z)); PC(20:4(8Z,11Z,14Z,17Z)/18:1(12Z)-2OH(9,10)); PC(20:4(8Z,11Z,14Z,17Z)/18:1(12Z)-O(9S,10R)); PC(20:4(8Z,11Z,14Z,17Z)/18:1(9Z)-O(12,13)); PC(20:4(8Z,11Z,14Z,17Z)/18:2(10E,12Z)+=O(9)); PC(20:4(8Z,11Z,14Z,17Z)/18:2(9Z,11E)+=O(13)); PC(20:4(8Z,11Z,14Z,17Z)/18:3(10,12,15)-OH(9)); PC(20:4(8Z,11Z,14Z,17Z)/18:3(9,11,15)-OH(13)); PC(20:4(8Z,11Z,14Z,17Z)/20:3(5Z,11Z,14Z)-O(8,9)); PC(20:4(8Z,11Z,14Z,17Z)/20:3(5Z,8Z,11Z)-O(14R,15S)); PC(20:4(8Z,11Z,14Z,17Z)/20:3(5Z,8Z,14Z)-O(11S,12R)); PC(20:4(8Z,11Z,14Z,17Z)/20:3(6,8,11)-OH(5)); PC(20:4(8Z,11Z,14Z,17Z)/20:3(8Z,11Z,14Z)-2OH(5,6)); PC(20:4(8Z,11Z,14Z,17Z)/20:3(8Z,11Z,14Z)-O(5,6)); PC(20:4(8Z,11Z,14Z,17Z)/20:4(5E,8Z,12Z,14Z)-OH(11R)); PC(20:4(8Z,11Z,14Z,17Z)/20:4(5Z,7E,11Z,14Z)-OH(9)); PC(20:4(8Z,11Z,14Z,17Z)/20:4(5Z,8Z,10E,14Z)-OH(12S)); PC(20:4(8Z,11Z,14Z,17Z)/20:4(5Z,8Z,11Z,13E)+=O(15)); PC(20:4(8Z,11Z,14Z,17Z)/20:4(5Z,8Z,11Z,13E)-OH(15S)); PC(20:4(8Z,11Z,14Z,17Z)/20:4(5Z,8Z,11Z,14Z)-OH(16R)); PC(20:4(8Z,11Z,14Z,17Z)/20:4(5Z,8Z,11Z,14Z)-OH(17)); PC(20:4(8Z,11Z,14Z,17Z)/20:4(5Z,8Z,11Z,14Z)-OH(18R)); PC(20:4(8Z,11Z,14Z,17Z)/20:4(5Z,8Z,11Z,14Z)-OH(19S)); PC(20:4(8Z,11Z,14Z,17Z)/20:4(5Z,8Z,11Z,14Z)-OH(20)); PC(20:4(8Z,11Z,14Z,17Z)/20:4(6E,8Z,11Z,13E)-2OH(5S,15S)); PC(20:4(8Z,11Z,14Z,17Z)/20:4(6E,8Z,11Z,14Z)+=O(5)); PC(20:4(8Z,11Z,14Z,17Z)/20:4(6E,8Z,11Z,14Z)-OH(5S)); PC(20:4(8Z,11Z,14Z,17Z)/20:4(6Z,8E,10E,14Z)-2OH(5S,12R)); PC(20:4(8Z,11Z,14Z,17Z)/20:4(7E,9E,11Z,13E)-3OH(5S,6R,15S)); PC(20:4(8Z,11Z,14Z,17Z)/20:4(8Z,11Z,14Z,17Z)-2OH(5S,6R)); PC(20:4(8Z,11Z,14Z,17Z)/20:5(5Z,8Z,10E,14Z,17Z)-OH(12)); PC(20:4(8Z,11Z,14Z,17Z)/20:5(5Z,8Z,11Z,14Z,16E)-OH(18)); PC(20:4(8Z,11Z,14Z,17Z)/20:5(5Z,8Z,11Z,14Z,16E)-OH(18R)); PC(20:4(8Z,11Z,14Z,17Z)/20:5(6E,8Z,11Z,14Z,17Z)-OH(5)); PC(20:4(8Z,11Z,14Z,17Z)/20:5(7Z,9Z,11E,13E,17Z)-3OH(5,6,15)); PC(20:4(8Z,11Z,14Z,17Z)/22:5(4Z,7Z,10Z,13Z,19Z)-O(16,17)); PC(20:4(8Z,11Z,14Z,17Z)/22:6(4Z,7Z,10Z,12E,16Z,19Z)-OH(14)); PC(20:4(8Z,11Z,14Z,17Z)/22:6(4Z,7Z,10Z,13E,15E,19Z)-OH(17)); PC(20:4(8Z,11Z,14Z,17Z)/22:6(4Z,7Z,11E,13Z,15E,19Z)-2OH(10S,17)); PC(20:4(8Z,11Z,14Z,17Z)/22:6(4Z,8Z,10Z,13Z,16Z,19Z)-OH(7)); PC(20:4(8Z,11Z,14Z,17Z)/22:6(5Z,7Z,10Z,13Z,16Z,19Z)-OH(4)); PC(20:4(8Z,11Z,14Z,17Z)/22:6(5Z,8E,10Z,13Z,15E,19Z)-2OH(7S, 17S)); PC(20:4(8Z,11Z,14Z,17Z)/5-iso PGF2VI); PC(20:4(8Z,11Z,14Z,17Z)/6 keto-PGF1alpha); PC(20:4(8Z,11Z,14Z,17Z)/LTE4); PC(20:4(8Z,11Z,14Z,17Z)/PGD1); PC(20:4(8Z,11Z,14Z,17Z)/PGD2); PC(20:4(8Z,11Z,14Z,17Z)/PGE1); PC(20:4(8Z,11Z,14Z,17Z)/PGE2); PC(20:4(8Z,11Z,14Z,17Z)/PGF1alpha); PC(20:4(8Z,11Z,14Z,17Z)/PGF2alpha); PC(20:4(8Z,11Z,14Z,17Z)/PGJ2); PC(20:4(8Z,11Z,14Z,17Z)/TXB2); PC(20:5(5Z,8Z,10E,14Z,17Z)-OH(12)/14:0); PC(20:5(5Z,8Z,10E,14Z,17Z)-OH(12)/14:1(9Z)); PC(20:5(5Z,8Z,10E,14Z,17Z)-OH(12)/15:0); PC(20:5(5Z,8Z,10E,14Z,17Z)-OH(12)/16:0); PC(20:5(5Z,8Z,10E,14Z,17Z)-OH(12)/16:1(9Z)); PC(20:5(5Z,8Z,10E,14Z,17Z)-OH(12)/17:0); PC(20:5(5Z,8Z,10E,14Z,17Z)-OH(12)/18:0); PC(20:5(5Z,8Z,10E,14Z,17Z)-OH(12)/18:1(11Z)); PC(20:5(5Z,8Z,10E,14Z,17Z)-OH(12)/18:1(9Z)); PC(20:5(5Z,8Z,10E,14Z,17Z)-OH(12)/18:2(9Z,12Z)); PC(20:5(5Z,8Z,10E,14Z,17Z)-OH(12)/18:3(6Z,9Z,12Z)); PC(20:5(5Z,8Z,10E,14Z,17Z)-OH(12)/18:3(9Z,12Z,15Z)); PC(20:5(5Z,8Z,10E,14Z,17Z)-OH(12)/18:4(6Z,9Z,12Z,15Z)); PC(20:5(5Z,8Z,10E,14Z,17Z)-OH(12)/20:0); PC(20:5(5Z,8Z,10E,14Z,17Z)-OH(12)/20:1(11Z)); PC(20:5(5Z,8Z,10E,14Z,17Z)-OH(12)/20:2(11Z,14Z)); PC(20:5(5Z,8Z,10E,14Z,17Z)-OH(12)/20:3(5Z,8Z,11Z)); PC(20:5(5Z,8Z,10E,14Z,17Z)-OH(12)/20:3(8Z,11Z,14Z)); PC(20:5(5Z,8Z,10E,14Z,17Z)-OH(12)/20:4(5Z,8Z,11Z,14Z)); PC(20:5(5Z,8Z,10E,14Z,17Z)-OH(12)/20:4(8Z,11Z,14Z,17Z)); PC(20:5(5Z,8Z,10E,14Z,17Z)-OH(12)/20:5(5Z,8Z,11Z,14Z,17Z)); PC(20:5(5Z,8Z,10E,14Z,17Z)-OH(12)/22:0); PC(20:5(5Z,8Z,10E,14Z,17Z)-OH(12)/22:1(13Z)); PC(20:5(5Z,8Z,10E,14Z,17Z)-OH(12)/22:2(13Z,16Z)); PC(20:5(5Z,8Z,10E,14Z,17Z)-OH(12)/22:3(10Z,13Z,16Z)); PC(20:5(5Z,8Z,10E,14Z,17Z)-OH(12)/22:4(7Z,10Z,13Z,16Z)); PC(20:5(5Z,8Z,10E,14Z,17Z)-OH(12)/22:5(4Z,7Z,10Z,13Z,16Z)); PC(20:5(5Z,8Z,10E,14Z,17Z)-OH(12)/22:5(7Z,10Z,13Z,16Z,19Z)); PC(20:5(5Z,8Z,10E,14Z,17Z)-OH(12)/22:6(4Z,7Z,10Z,13Z,16Z,19Z)); PC(20:5(5Z,8Z,10E,14Z,17Z)-OH(12)/24:0); PC(20:5(5Z,8Z,10E,14Z,17Z)-OH(12)/24:1(15Z)); PC(20:5(5Z,8Z,10E,14Z,17Z)-OH(12)/2:0); PC(20:5(5Z,8Z,10E,14Z,17Z)-OH(12)/DiMe(11,3)); PC(20:5(5Z,8Z,10E,14Z,17Z)-OH(12)/DiMe(11,5)); PC(20:5(5Z,8Z,10E,14Z,17Z)-OH(12)/DiMe(13,5)); PC(20:5(5Z,8Z,10E,14Z,17Z)-OH(12)/DiMe(9,3)); PC(20:5(5Z,8Z,10E,14Z,17Z)-OH(12)/DiMe(9,5)); PC(20:5(5Z,8Z,10E,14Z,17Z)-OH(12)/P-16:0); PC(20:5(5Z,8Z,10E,14Z,17Z)-OH(12)/P-18:0); PC(20:5(5Z,8Z,10E,14Z,17Z)-OH(12)/P-18:1(11Z)); PC(20:5(5Z,8Z,10E,14Z,17Z)-OH(12)/P-18:1(9Z)); PC(20:5(5Z,8Z,11Z,14Z,16E)-OH(18)/14:0); PC(20:5(5Z,8Z,11Z,14Z,16E)-OH(18)/14:1(9Z)); PC(20:5(5Z,8Z,11Z,14Z,16E)-OH(18)/15:0); PC(20:5(5Z,8Z,11Z,14Z,16E)-OH(18)/16:0); PC(20:5(5Z,8Z,11Z,14Z,16E)-OH(18)/16:1(9Z)); PC(20:5(5Z,8Z,11Z,14Z,16E)-OH(18)/17:0); PC(20:5(5Z,8Z,11Z,14Z,16E)-OH(18)/18:0); PC(20:5(5Z,8Z,11Z,14Z,16E)-OH(18)/18:1(11Z)); PC(20:5(5Z,8Z,11Z,14Z,16E)-OH(18)/18:1(9Z)); PC(20:5(5Z,8Z,11Z,14Z,16E)-OH(18)/18:2(9Z,12Z)); PC(20:5(5Z,8Z,11Z,14Z,16E)-OH(18)/18:3(6Z,9Z,12Z)); PC(20:5(5Z,8Z,11Z,14Z,16E)-OH(18)/18:3(9Z,12Z,15Z)); PC(20:5(5Z,8Z,11Z,14Z,16E)-OH(18)/18:4(6Z,9Z,12Z,15Z)); PC(20:5(5Z,8Z,11Z,14Z,16E)-OH(18)/20:0); PC(20:5(5Z,8Z,11Z,14Z,16E)-OH(18)/20:1(11Z)); PC(20:5(5Z,8Z,11Z,14Z,16E)-OH(18)/20:2(11Z,14Z)); PC(20:5(5Z,8Z,11Z,14Z,16E)-OH(18)/20:3(5Z,8Z,11Z)); PC(20:5(5Z,8Z,11Z,14Z,16E)-OH(18)/20:3(8Z,11Z,14Z)); PC(20:5(5Z,8Z,11Z,14Z,16E)-OH(18)/20:4(5Z,8Z,11Z,14Z)); PC(20:5(5Z,8Z,11Z,14Z,16E)-OH(18)/20:4(8Z,11Z,14Z,17Z)); PC(20:5(5Z,8Z,11Z,14Z,16E)-OH(18)/20:5(5Z,8Z,11Z,14Z,17Z)); PC(20:5(5Z,8Z,11Z,14Z,16E)-OH(18)/22:0); PC(20:5(5Z,8Z,11Z,14Z,16E)-OH(18)/22:1(13Z)); PC(20:5(5Z,8Z,11Z,14Z,16E)-OH(18)/22:2(13Z,16Z)); PC(20:5(5Z,8Z,11Z,14Z,16E)-OH(18)/22:3(10Z,13Z,16Z)); PC(20:5(5Z,8Z,11Z,14Z,16E)-OH(18)/22:4(7Z,10Z,13Z,16Z)); PC(20:5(5Z,8Z,11Z,14Z,16E)-OH(18)/22:5(4Z,7Z,10Z,13Z,16Z)); PC(20:5(5Z,8Z,11Z,14Z,16E)-OH(18)/22:5(7Z,10Z,13Z,16Z,19Z)); PC(20:5(5Z,8Z,11Z,14Z,16E)-OH(18)/22:6(4Z,7Z,10Z,13Z,16Z,19Z)); PC(20:5(5Z,8Z,11Z,14Z,16E)-OH(18)/24:0); PC(20:5(5Z,8Z,11Z,14Z,16E)-OH(18)/24:1(15Z)); PC(20:5(5Z,8Z,11Z,14Z,16E)-OH(18)/2:0); PC(20:5(5Z,8Z,11Z,14Z,16E)-OH(18)/DiMe(11,3)); PC(20:5(5Z,8Z,11Z,14Z,16E)-OH(18)/DiMe(11,5)); PC(20:5(5Z,8Z,11Z,14Z,16E)-OH(18)/DiMe(13,5)); PC(20:5(5Z,8Z,11Z,14Z,16E)-OH(18)/DiMe(9,3)); PC(20:5(5Z,8Z,11Z,14Z,16E)-OH(18)/DiMe(9,5)); PC(20:5(5Z,8Z,11Z,14Z,16E)-OH(18)/P-16:0); PC(20:5(5Z,8Z,11Z,14Z,16E)-OH(18)/P-18:0); PC(20:5(5Z,8Z,11Z,14Z,16E)-OH(18)/P-18:1(11Z)); PC(20:5(5Z,8Z,11Z,14Z,16E)-OH(18)/P-18:1(9Z)); PC(20:5(5Z,8Z,11Z,14Z,16E)-OH(18R)/14:0); PC(20:5(5Z,8Z,11Z,14Z,16E)-OH(18R)/14:1(9Z)); PC(20:5(5Z,8Z,11Z,14Z,16E)-OH(18R)/15:0); PC(20:5(5Z,8Z,11Z,14Z,16E)-OH(18R)/16:0); PC(20:5(5Z,8Z,11Z,14Z,16E)-OH(18R)/16:1(9Z)); PC(20:5(5Z,8Z,11Z,14Z,16E)-OH(18R)/17:0); PC(20:5(5Z,8Z,11Z,14Z,16E)-OH(18R)/18:0); PC(20:5(5Z,8Z,11Z,14Z,16E)-OH(18R)/18:1(11Z)); PC(20:5(5Z,8Z,11Z,14Z,16E)-OH(18R)/18:1(9Z)); PC(20:5(5Z,8Z,11Z,14Z,16E)-OH(18R)/18:2(9Z,12Z)); PC(20:5(5Z,8Z,11Z,14Z,16E)-OH(18R)/18:3(6Z,9Z,12Z)); PC(20:5(5Z,8Z,11Z,14Z,16E)-OH(18R)/18:3(9Z,12Z,15Z)); PC(20:5(5Z,8Z,11Z,14Z,16E)-OH(18R)/18:4(6Z,9Z,12Z,15Z)); PC(20:5(5Z,8Z,11Z,14Z,16E)-OH(18R)/20:0); PC(20:5(5Z,8Z,11Z,14Z,16E)-OH(18R)/20:1(11Z)); PC(20:5(5Z,8Z,11Z,14Z,16E)-OH(18R)/20:2(11Z,14Z)); PC(20:5(5Z,8Z,11Z,14Z,16E)-OH(18R)/20:3(5Z,8Z,11Z)); PC(20:5(5Z,8Z,11Z,14Z,16E)-OH(18R)/20:3(8Z,11Z,14Z)); PC(20:5(5Z,8Z,11Z,14Z,16E)-OH(18R)/20:4(5Z,8Z,11Z,14Z)); PC(20:5(5Z,8Z,11Z,14Z,16E)-OH(18R)/20:4(8Z,11Z,14Z,17Z)); PC(20:5(5Z,8Z,11Z,14Z,16E)-OH(18R)/20:5(5Z,8Z,11Z,14Z,17Z)); PC(20:5(5Z,8Z,11Z,14Z,16E)-OH(18R)/22:0); PC(20:5(5Z,8Z,11Z,14Z,16E)-OH(18R)/22:1(13Z)); PC(20:5(5Z,8Z,11Z,14Z,16E)-OH(18R)/22:2(13Z,16Z)); PC(20:5(5Z,8Z,11Z,14Z,16E)-OH(18R)/22:3(10Z,13Z,16Z)); PC(20:5(5Z,8Z,11Z,14Z,16E)-OH(18R)/22:4(7Z,10Z,13Z,16Z)); PC(20:5(5Z,8Z,11Z,14Z,16E)-OH(18R)/22:5(4Z,7Z,10Z,13Z,16Z)); PC(20:5(5Z,8Z,11Z,14Z,16E)-OH(18R)/22:5(7Z,10Z,13Z,16Z,19Z)); PC(20:5(5Z,8Z,11Z,14Z,16E)-OH(18R)/22:6(4Z,7Z,10Z,13Z,16Z,19Z)); PC(20:5(5Z,8Z,11Z,14Z,16E)-OH(18R)/24:0); PC(20:5(5Z,8Z,11Z,14Z,16E)-OH(18R)/24:1(15Z)); PC(20:5(5Z,8Z,11Z,14Z,16E)-OH(18R)/2:0); PC(20:5(5Z,8Z,11Z,14Z,16E)-OH(18R)/DiMe(11,3)); PC(20:5(5Z,8Z,11Z,14Z,16E)-OH(18R)/DiMe(11,5)); PC(20:5(5Z,8Z,11Z,14Z,16E)-OH(18R)/DiMe(13,5)); PC(20:5(5Z,8Z,11Z,14Z,16E)-OH(18R)/DiMe(9,3)); PC(20:5(5Z,8Z,11Z,14Z,16E)-OH(18R)/DiMe(9,5)); PC(20:5(5Z,8Z,11Z,14Z,16E)-OH(18R)/P-16:0); PC(20:5(5Z,8Z,11Z,14Z,16E)-OH(18R)/P-18:0); PC(20:5(5Z,8Z,11Z,14Z,16E)-OH(18R)/P-18:1(11Z)); PC(20:5(5Z,8Z,11Z,14Z,16E)-OH(18R)/P-18:1(9Z)); PC(20:5(5Z,8Z,11Z,14Z,17Z)/18:1(12Z)-2OH(9,10)); PC(20:5(5Z,8Z,11Z,14Z,17Z)/18:1(12Z)-O(9S,10R)); PC(20:5(5Z,8Z,11Z,14Z,17Z)/18:1(9Z)-O(12,13)); PC(20:5(5Z,8Z,11Z,14Z,17Z)/18:2(10E,12Z)+=O(9)); PC(20:5(5Z,8Z,11Z,14Z,17Z)/18:2(9Z,11E)+=O(13)); PC(20:5(5Z,8Z,11Z,14Z,17Z)/18:3(10,12,15)-OH(9)); PC(20:5(5Z,8Z,11Z,14Z,17Z)/18:3(9,11,15)-OH(13)); PC(20:5(5Z,8Z,11Z,14Z,17Z)/20:3(5Z,11Z,14Z)-O(8,9)); PC(20:5(5Z,8Z,11Z,14Z,17Z)/20:3(5Z,8Z,11Z)-O(14R,15S)); PC(20:5(5Z,8Z,11Z,14Z,17Z)/20:3(5Z,8Z,14Z)-O(11S,12R)); PC(20:5(5Z,8Z,11Z,14Z,17Z)/20:3(6,8,11)-OH(5)); PC(20:5(5Z,8Z,11Z,14Z,17Z)/20:3(8Z,11Z,14Z)-2OH(5,6)); PC(20:5(5Z,8Z,11Z,14Z,17Z)/20:3(8Z,11Z,14Z)-O(5,6)); PC(20:5(5Z,8Z,11Z,14Z,17Z)/20:4(5E,8Z,12Z,14Z)-OH(11R)); PC(20:5(5Z,8Z,11Z,14Z,17Z)/20:4(5Z,7E,11Z,14Z)-OH(9)); PC(20:5(5Z,8Z,11Z,14Z,17Z)/20:4(5Z,8Z,10E,14Z)-OH(12S)); PC(20:5(5Z,8Z,11Z,14Z,17Z)/20:4(5Z,8Z,11Z,13E)+=O(15)); PC(20:5(5Z,8Z,11Z,14Z,17Z)/20:4(5Z,8Z,11Z,13E)-OH(15S)); PC(20:5(5Z,8Z,11Z,14Z,17Z)/20:4(5Z,8Z,11Z,14Z)-OH(16R)); PC(20:5(5Z,8Z,11Z,14Z,17Z)/20:4(5Z,8Z,11Z,14Z)-OH(17)); PC(20:5(5Z,8Z,11Z,14Z,17Z)/20:4(5Z,8Z,11Z,14Z)-OH(18R)); PC(20:5(5Z,8Z,11Z,14Z,17Z)/20:4(5Z,8Z,11Z,14Z)-OH(19S)); PC(20:5(5Z,8Z,11Z,14Z,17Z)/20:4(5Z,8Z,11Z,14Z)-OH(20)); PC(20:5(5Z,8Z,11Z,14Z,17Z)/20:4(6E,8Z,11Z,13E)-2OH(5S,15S)); PC(20:5(5Z,8Z,11Z,14Z,17Z)/20:4(6E,8Z,11Z,14Z)+=O(5)); PC(20:5(5Z,8Z,11Z,14Z,17Z)/20:4(6E,8Z,11Z,14Z)-OH(5S)); PC(20:5(5Z,8Z,11Z,14Z,17Z)/20:4(6Z,8E,10E,14Z)-2OH(5S,12R)); PC(20:5(5Z,8Z,11Z,14Z,17Z)/20:4(7E,9E,11Z,13E)-3OH(5S,6R,15S)); PC(20:5(5Z,8Z,11Z,14Z,17Z)/20:4(8Z,11Z,14Z,17Z)-2OH(5S,6R))

Protein: Cytosolic phospholipase A2 delta (gene PLA2G4D, UniProt Q86XP0, HMDBP07863, locus 15q15.1); also called Phospholipase A2 group IVD, cPLA2-delta (part 6 of 10)